inosine 5'-phosphate degradation in Flavonifractor plautii
Subsystem of YL31 (AGStecher/OMM12-Resource), a genome-scale metabolic model of Flavonifractor plautii. It holds 15 reactions and 6 genes.

1. IMP:NAD+ oxidoreductase (rxn00834_c0), EC 1.1.1.205, 1.2.1.14
   H2O + NAD + IMP <-> H+ + NADH + XMP  (cytosol)
   Genes: QQR05518_1
   KEGG R01130; MetaNetX MNXR100830

2. Adenosine:phosphate alpha-D-ribosyltransferase (rxn01138_c0), EC 2.4.2.1
   Phosphate + Adenosine <-> Adenine + Ribose 1-phosphate  (cytosol)
   Genes: QQR04340_1 or QQR04485_1
   KEGG R01561; MetaNetX MNXR103343

3. Deoxyadenosine:orthophosphate ribosyltransferase (rxn01859_c0), EC 2.4.2.1
   Phosphate + Deoxyadenosine <-> Adenine + deoxyribose-1-phosphate  (cytosol)
   Genes: QQR04340_1 or QQR04485_1
   KEGG R02557; MetaNetX MNXR103344

4. Deoxyguanosine:orthophosphate ribosyltransferase (rxn01446_c0), EC 2.4.2.1
   Phosphate + Deoxyguanosine <-> Guanine + deoxyribose-1-phosphate  (cytosol)
   Genes: QQR04340_1 or QQR04485_1
   KEGG R01969; MetaNetX MNXR103346

5. guanosine:phosphate alpha-D-ribosyltransferase (rxn01548_c0), EC 2.4.2.1
   Phosphate + Guanosine <-> Ribose 1-phosphate + Guanine  (cytosol)
   Genes: QQR04340_1 or QQR04485_1
   KEGG R02147; MetaNetX MNXR103345

6. inosine:phosphate alpha-D-ribosyltransferase (rxn01358_c0), EC 2.4.2.1
   Phosphate + Inosine <-> Ribose 1-phosphate + HYXN  (cytosol)
   Genes: QQR04340_1 or QQR04485_1
   KEGG R01863; MetaNetX MNXR103347

7. hypoxanthine:NAD+ oxidoreductase (rxn01297_c0), EC 1.17.1.4, 1.1.1.204
   H2O + NAD + HYXN <-> H+ + NADH + XAN  (cytosol)
   Genes: (QQR04844_1 or QQR07587_1) and QQR07586_1
   KEGG R01768; MetaNetX MNXR100747

8. xanthine:NAD+ oxidoreductase (rxn01522_c0), EC 1.17.1.4, 1.1.1.204
   H2O + NAD + XAN <-> H+ + NADH + Urate  (cytosol)
   Genes: (QQR04844_1 or QQR07587_1) and QQR07586_1
   KEGG R02103; MetaNetX MNXR105225

9. Deoxyinosine:orthophosphate ribosyltransferase (rxn01985_c0), EC 2.4.2.1
   Phosphate + Deoxyinosine <-> HYXN + deoxyribose-1-phosphate  (cytosol)
   Genes: QQR04340_1 or QQR04485_1
   KEGG R02748; MetaNetX MNXR103348

10. deoxyuridine:orthophosphate 2-deoxy-D-ribosyltransferase (rxn01799_c0), EC 2.4.2.1
   Phosphate + Deoxyuridine <-> Uracil + deoxyribose-1-phosphate  (cytosol)
   Genes: QQR04340_1 or QQR04485_1
   KEGG R02484; MetaNetX MNXR97818

11. purine-nucleoside:phosphate ribosyltransferase (rxn01684_c0), EC 2.4.2.1
   Phosphate + Nebularine <-> Ribose 1-phosphate + Purine  (cytosol)
   Genes: QQR04340_1 or QQR04485_1
   KEGG R08368; MetaNetX MNXR103350

12. N-Ribosylnicotinamide:orthophosphate ribosyltransferase (rxn01646_c0), EC 2.4.2.1
   Phosphate + N-Ribosylnicotinamide -> H+ + Ribose 1-phosphate + Nicotinamide  (cytosol)
   Genes: QQR04340_1 or QQR04485_1
   KEGG R02294; MetaNetX MNXR103048

13. Nicotinate D-ribonucleoside:orthophosphate ribosyltransferase (rxn01647_c0), EC 2.4.2.1
   Phosphate + Nicotinate D-ribonucleoside -> H+ + Ribose 1-phosphate + Niacin  (cytosol)
   Genes: QQR04340_1 or QQR04485_1
   KEGG R02295; MetaNetX MNXR102011

14. Xanthosine:orthophosphate ribosyltransferase (rxn01649_c0), EC 2.4.2.1
   Phosphate + Xanthosine -> Ribose 1-phosphate + XAN  (cytosol)
   Genes: QQR04340_1 or QQR04485_1
   KEGG R02297; MetaNetX MNXR103349

15. 6-thioinosine 5'-monophosphate:NAD+ oxidoreductase (rxn11768_c0), EC 1.1.1.205, 1.2.1.14
   H2O + NAD + 6-Thioinosine 5'-monophosphate <-> H+ + NADH + 6-Thioxanthine 5'-monophosphate  (cytosol)
   Genes: QQR05518_1
   KEGG R08240; MetaNetX MNXR95106

Genes: QQR05518_1, QQR04340_1, QQR04485_1, QQR04844_1, QQR07587_1, QQR07586_1